# Biosynthesis of cofactors - Acidithiobacillus ferridurans
KEGG pathway afj01240
Organism: Acidithiobacillus ferridurans (Prokaryotes > Bacteria > other Pseudomonadota > Acidithiobacillus)
The steps and any description are KEGG's general ones. This genome's genes are matched to them by orthology.
Class: Pathway map

[Pimeloyl-ACP biosynthesis, BioC-BioH pathway, malonyl-ACP => pimeloyl-ACP (module M00572, complete in this genome)]
Step 1: Malonyl-[acyl-carrier protein] => Malonyl-[acp] methyl ester. S-Adenosyl-L-methionine + Malonyl-[acyl-carrier protein] <=> S-Adenosyl-L-homocysteine + Malonyl-[acp] methyl ester (R09543, EC 2.1.1.197). Catalysed by malonyl-CoA O-methyltransferase: AFERRID_11650.
Step 2: Malonyl-[acp] methyl ester => 3-Ketoglutaryl-[acp] methyl ester. Malonyl-[acp] methyl ester + Malonyl-[acyl-carrier protein] <=> 3-Ketoglutaryl-[acp] methyl ester + CO2 + Acyl-carrier protein (R10115, EC 2.3.1.179, 2.3.1.41). Catalysed by 3-oxoacyl-[acyl-carrier-protein] synthase I: AFERRID_20330; 3-oxoacyl-[acyl-carrier-protein] synthase II: AFERRID_28790.
Step 3: 3-Ketoglutaryl-[acp] methyl ester => 3-Hydroxyglutaryl-[acp] methyl ester. 3-Ketoglutaryl-[acp] methyl ester + NADPH + H+ <=> 3-Hydroxyglutaryl-[acp] methyl ester + NADP+ (R10116, EC 1.1.1.100). Catalysed by 3-oxoacyl-[acyl-carrier protein] reductase: AFERRID_20310, AFERRID_28770.
Step 4: 3-Hydroxyglutaryl-[acp] methyl ester => Enoylglutaryl-[acp] methyl ester. 3-Hydroxyglutaryl-[acp] methyl ester <=> Enoylglutaryl-[acp] methyl ester + H2O (R10117, EC 4.2.1.59). Catalysed by 3-hydroxyacyl-[acyl-carrier-protein] dehydratase: AFERRID_22780.
Step 5: Enoylglutaryl-[acp] methyl ester => Glutaryl-[acp] methyl ester. Enoylglutaryl-[acp] methyl ester + NADPH + H+ <=> Glutaryl-[acp] methyl ester + NADP+ (R10118, EC 1.3.1.10). Catalysed by enoyl-[acyl-carrier protein] reductase I: AFERRID_16510.
Step 6: Glutaryl-[acp] methyl ester => 3-Ketopimeloyl-[acp] methyl ester. Glutaryl-[acp] methyl ester + Malonyl-[acyl-carrier protein] <=> 3-Ketopimeloyl-[acp] methyl ester + CO2 + Acyl-carrier protein (R10119, EC 2.3.1.179, 2.3.1.41). Catalysed by 3-oxoacyl-[acyl-carrier-protein] synthase I: AFERRID_20330; 3-oxoacyl-[acyl-carrier-protein] synthase II: AFERRID_28790.
Step 7: 3-Ketopimeloyl-[acp] methyl ester => 3-Hydroxypimeloyl-[acp] methyl ester. 3-Ketopimeloyl-[acp] methyl ester + NADPH + H+ <=> 3-Hydroxypimeloyl-[acp] methyl ester + NADP+ (R10120, EC 1.1.1.100). Catalysed by 3-oxoacyl-[acyl-carrier protein] reductase: AFERRID_20310, AFERRID_28770.
Step 8: 3-Hydroxypimeloyl-[acp] methyl ester => Enoylpimeloyl-[acp] methyl ester. 3-Hydroxypimeloyl-[acp] methyl ester <=> Enoylpimeloyl-[acp] methyl ester + H2O (R10121, EC 4.2.1.59). Catalysed by 3-hydroxyacyl-[acyl-carrier-protein] dehydratase: AFERRID_22780.
Step 9: Enoylpimeloyl-[acp] methyl ester => Pimeloyl-[acyl-carrier protein] methyl ester. Enoylpimeloyl-[acp] methyl ester + NADPH + H+ <=> Pimeloyl-[acyl-carrier protein] methyl ester + NADP+ (R10122, EC 1.3.1.10). Catalysed by enoyl-[acyl-carrier protein] reductase I: AFERRID_16510.
Step 10: Pimeloyl-[acyl-carrier protein] methyl ester => Pimeloyl-[acyl-carrier protein]. Pimeloyl-[acyl-carrier protein] methyl ester + H2O <=> Pimeloyl-[acyl-carrier protein] + Methanol (R09725, EC 3.1.1.85). Catalysed by pimeloyl-[acyl-carrier protein] methyl ester esterase: AFERRID_11660.

[Ubiquinone biosynthesis, prokaryotes, chorismate (+ polyprenyl-PP) => ubiquinol (module M00117, complete in this genome)]
Step 1: Chorismate <=> 4-Hydroxybenzoate. 4-Hydroxybenzoate + Pyruvate <=> Chorismate (R01302, EC 4.1.3.40). Catalysed by chorismate lyase: AFERRID_18250; chorismate lyase / 3-hydroxybenzoate synthase: AFERRID_20270.
Step 2: 4-Hydroxybenzoate + all-trans-Polyprenyl diphosphate => 4-Hydroxy-3-polyprenylbenzoate. all-trans-Polyprenyl diphosphate + 4-Hydroxybenzoate <=> 4-Hydroxy-3-polyprenylbenzoate + Diphosphate (R05000, EC 2.5.1.39). Catalysed by 4-hydroxybenzoate polyprenyltransferase: AFERRID_18240.
Step 3: 4-Hydroxy-3-polyprenylbenzoate => 2-Polyprenylphenol. 2-Polyprenylphenol + CO2 <=> 4-Hydroxy-3-polyprenylbenzoate (R04985, EC 4.1.1.98). Catalysed by 4-hydroxy-3-polyprenylbenzoate decarboxylase: AFERRID_04410; flavin prenyltransferase: AFERRID_18860.
Step 4: 2-Polyprenylphenol => 2-Polyprenyl-6-hydroxyphenol. 2-Polyprenylphenol + NADPH + H+ + Oxygen <=> 2-Polyprenyl-6-hydroxyphenol + NADP+ + H2O (R08768, EC 1.14.13.240). Catalysed by 2-polyprenylphenol 6-hydroxylase: AFERRID_04470.
Step 5: 2-Polyprenyl-6-hydroxyphenol => 2-Polyprenyl-6-methoxyphenol. 2-Polyprenyl-6-hydroxyphenol + S-Adenosyl-L-methionine <=> 2-Polyprenyl-6-methoxyphenol + S-Adenosyl-L-homocysteine (R08769, EC 2.1.1.222). Catalysed by 2-polyprenyl-6-hydroxyphenyl methylase / 3-demethylubiquinone-9 3-methyltransferase: AFERRID_27940.
Step 6: 2-Polyprenyl-6-methoxyphenol => 2-Methoxy-6-all-trans-polyprenyl-1,4-benzoquinol. 2-Polyprenyl-6-methoxyphenol + Oxygen <=> 2-Methoxy-6-all-trans-polyprenyl-1,4-benzoquinol + H2O (R12658, EC 1.14.13.-). Catalysed by 2-octaprenyl-6-methoxyphenol hydroxylase: AFERRID_04460.
Step 7: 2-Methoxy-6-all-trans-polyprenyl-1,4-benzoquinol => 5-Methoxy-2-methyl-3-(all-trans-polyprenyl)benzene-1,4-diol. S-Adenosyl-L-methionine + 2-Methoxy-6-all-trans-polyprenyl-1,4-benzoquinol <=> S-Adenosyl-L-homocysteine + 5-Methoxy-2-methyl-3-(all-trans-polyprenyl)benzene-1,4-diol (R09737, EC 2.1.1.201). Catalysed by demethylmenaquinone methyltransferase / 2-methoxy-6-polyprenyl-1,4-benzoquinol methylase: AFERRID_11090.
Step 8: 5-Methoxy-2-methyl-3-(all-trans-polyprenyl)benzene-1,4-diol => 3-Demethylubiquinol. 5-Methoxy-2-methyl-3-(all-trans-polyprenyl)benzene-1,4-diol + Reduced acceptor + Oxygen <=> 3-Demethylubiquinol + Acceptor + H2O (R12067, EC 1.14.99.60). Catalysed by 3-demethoxyubiquinol 3-hydroxylase: AFERRID_15510.
Step 9: 3-Demethylubiquinol => Ubiquinol. S-Adenosyl-L-methionine + 3-Demethylubiquinol <=> S-Adenosyl-L-homocysteine + Ubiquinol (R12657, EC 2.1.1.64). Catalysed by 2-polyprenyl-6-hydroxyphenyl methylase / 3-demethylubiquinone-9 3-methyltransferase: AFERRID_27940.

[Ubiquinone biosynthesis, O2-independent, prokaryotes, chorismate (+ polyprenyl-PP) => ubiquinol (module M00989, complete in this genome)]
Step 1: Chorismate <=> 4-Hydroxybenzoate. Reaction R01302 (AFERRID_18250, AFERRID_20270), as in step 1 of module M00117.
Step 2: 4-Hydroxybenzoate + all-trans-Polyprenyl diphosphate => 4-Hydroxy-3-polyprenylbenzoate. Reaction R05000 (AFERRID_18240), as in step 2 of module M00117.
Step 3: 4-Hydroxy-3-polyprenylbenzoate => 2-Polyprenylphenol. Reaction R04985 (AFERRID_04410, AFERRID_18860), as in step 3 of module M00117.
Step 4: 2-Polyprenylphenol => 2-Polyprenyl-6-hydroxyphenol. 2-Polyprenylphenol + Prephenate + Acceptor <=> 2-Polyprenyl-6-hydroxyphenol + Phenylpyruvate + CO2 + Reduced acceptor (R13439, EC 1.97.1.15). Catalysed by 2-(all-trans-polyprenyl)phenol 6-hydroxylase (prephenate) UbiU: AFERRID_06780; 2-(all-trans-polyprenyl)phenol 6-hydroxylase (prephenate) UbiV: AFERRID_06770.
Step 5: 2-Polyprenyl-6-hydroxyphenol => 2-Polyprenyl-6-methoxyphenol. Reaction R08769 (AFERRID_27940), as in step 5 of module M00117.
Step 6: 2-Polyprenyl-6-methoxyphenol => 2-Methoxy-6-all-trans-polyprenyl-1,4-benzoquinol. 2-Polyprenyl-6-methoxyphenol + Prephenate + Acceptor <=> 2-Methoxy-6-all-trans-polyprenyl-1,4-benzoquinol + Phenylpyruvate + CO2 + Reduced acceptor (R13440, EC 1.97.1.15). Catalysed by 2-(all-trans-polyprenyl)phenol 6-hydroxylase (prephenate) UbiU: AFERRID_06780; 2-(all-trans-polyprenyl)phenol 6-hydroxylase (prephenate) UbiV: AFERRID_06770.
Step 7: 2-Methoxy-6-all-trans-polyprenyl-1,4-benzoquinol => 5-Methoxy-2-methyl-3-(all-trans-polyprenyl)benzene-1,4-diol. Reaction R09737 (AFERRID_11090), as in step 7 of module M00117.
Step 8: 5-Methoxy-2-methyl-3-(all-trans-polyprenyl)benzene-1,4-diol => 3-Demethylubiquinol. 5-Methoxy-2-methyl-3-(all-trans-polyprenyl)benzene-1,4-diol + Prephenate + Acceptor <=> 3-Demethylubiquinol + Phenylpyruvate + CO2 + Reduced acceptor (R13441, EC 1.97.1.15). Catalysed by 2-(all-trans-polyprenyl)phenol 6-hydroxylase (prephenate) UbiU: AFERRID_06780; 2-(all-trans-polyprenyl)phenol 6-hydroxylase (prephenate) UbiV: AFERRID_06770.
Step 9: 3-Demethylubiquinol => Ubiquinol. Reaction R12657 (AFERRID_27940), as in step 9 of module M00117.

[Pyrimidine ribonucleotide biosynthesis, UMP => UDP/UTP,CDP/CTP (module M00052, complete in this genome)]
Step 1: UMP <=> UDP. ATP + UMP <=> ADP + UDP (R00158, EC 2.7.4.22). Catalysed by uridylate kinase: AFERRID_22690.
Step 2: UDP <=> UTP. ATP + UDP <=> ADP + UTP (R00156, EC 2.7.4.6). Catalysed by nucleoside-diphosphate kinase: AFERRID_28960.
Step 3: UTP => CTP. ATP + UTP + Ammonia <=> ADP + Orthophosphate + CTP (R00571, EC 6.3.4.2). Catalysed by CTP synthase: AFERRID_20820. Alternatively: ATP + UTP + L-Glutamine + H2O <=> ADP + Orthophosphate + CTP + L-Glutamate (R00573, EC 6.3.4.2). Catalysed by CTP synthase: AFERRID_20820.
Step 4: CTP <=> CDP. ATP + CDP <=> ADP + CTP (R00570, EC 2.7.4.6). Catalysed by nucleoside-diphosphate kinase: AFERRID_28960.

[Adenine ribonucleotide biosynthesis, IMP => ADP,ATP (module M00049, complete in this genome)]
Step 1: IMP => N6-(1,2-Dicarboxyethyl)-AMP. GTP + IMP + L-Aspartate <=> GDP + Orthophosphate + N6-(1,2-Dicarboxyethyl)-AMP (R01135, EC 6.3.4.4). Catalysed by adenylosuccinate synthase: AFERRID_28590.
Step 2: N6-(1,2-Dicarboxyethyl)-AMP => AMP. N6-(1,2-Dicarboxyethyl)-AMP <=> Fumarate + AMP (R01083, EC 4.3.2.2). Catalysed by adenylosuccinate lyase: AFERRID_04280.
Step 3: AMP => ADP. ATP + AMP <=> 2 ADP (R00127, EC 2.7.4.3). Catalysed by adenylate kinase: AFERRID_10580.
Step 4: ADP => ATP. ATP + NDP <=> ADP + Nucleoside triphosphate (R00331, EC 2.7.4.6). Catalysed by nucleoside-diphosphate kinase: AFERRID_28960.

[Lipoic acid biosynthesis, plants and bacteria, octanoyl-ACP => dihydrolipoyl-E2/H (module M00881, complete in this genome)]
Step 1: Octanoyl-[acp] => [Lipoyl-carrier protein E2]-N6-octanoyl-L-lysine. Octanoyl-[acp] + Lipoyl-carrier protein E2 <=> [Lipoyl-carrier protein E2]-N6-octanoyl-L-lysine + Acyl-carrier protein (R12427, EC 2.3.1.181). Catalysed by lipoyl(octanoyl) transferase: AFERRID_05300.
Step 2: [Lipoyl-carrier protein E2]-N6-octanoyl-L-lysine => Enzyme N6-(dihydrolipoyl)lysine. [Lipoyl-carrier protein E2]-N6-octanoyl-L-lysine + [Fe-S] cluster scaffold protein carrying a [4Fe-4S]2+ cluster + 2 S-Adenosyl-L-methionine + 2 Reduced [2Fe-2S] ferredoxin + 8 H+ <=> Enzyme N6-(dihydrolipoyl)lysine + [Fe-S] cluster scaffold protein + 2 Hydrogen sulfide + 4 Fe2+ + 2 L-Methionine + 2 5'-Deoxyadenosine + 2 Oxidized [2Fe-2S] ferredoxin (R12423, EC 2.8.1.8). Catalysed by lipoyl synthase: AFERRID_05310.
Step 3: From the substrate of step 1: Octanoyl-[acp] => [Glycine cleavage system H]-N6-octanoyl-L-lysine. Octanoyl-[acp] + Glycine cleavage system H <=> [Glycine cleavage system H]-N6-octanoyl-L-lysine + Acyl-carrier protein (R12428, EC 2.3.1.181). Catalysed by lipoyl(octanoyl) transferase: AFERRID_05300.
Step 4: [Glycine cleavage system H]-N6-octanoyl-L-lysine => Dihydrolipoylprotein. [Glycine cleavage system H]-N6-octanoyl-L-lysine + [Fe-S] cluster scaffold protein carrying a [4Fe-4S]2+ cluster + 2 S-Adenosyl-L-methionine + 2 Reduced [2Fe-2S] ferredoxin + 8 H+ <=> Dihydrolipoylprotein + [Fe-S] cluster scaffold protein + 2 Hydrogen sulfide + 4 Fe2+ + 2 L-Methionine + 2 5'-Deoxyadenosine + 2 Oxidized [2Fe-2S] ferredoxin (R12424, EC 2.8.1.8). Catalysed by lipoyl synthase: AFERRID_05310.

[Coenzyme A biosynthesis, pantothenate => CoA (module M00120, complete in this genome)]
Step 1: Pantothenate => D-4'-Phosphopantothenate. ATP + Pantothenate <=> ADP + D-4'-Phosphopantothenate (R03018, EC 2.7.1.33). Catalysed by type III pantothenate kinase: AFERRID_16880.
Step 2: D-4'-Phosphopantothenate => (R)-4'-Phosphopantothenoyl-L-cysteine. Reaction R04230 or R04231. No gene is listed for this step.
Step 3: (R)-4'-Phosphopantothenoyl-L-cysteine => Pantetheine 4'-phosphate. Reaction R03269. No gene is listed for this step.
Step 4: Pantetheine 4'-phosphate => Dephospho-CoA. ATP + Pantetheine 4'-phosphate <=> Diphosphate + Dephospho-CoA (R03035, EC 2.7.7.3). Catalysed by pantetheine-phosphate adenylyltransferase: AFERRID_07070.
Step 5: Dephospho-CoA => CoA. ATP + Dephospho-CoA <=> ADP + CoA (R00130, EC 2.7.1.24). Catalysed by dephospho-CoA kinase: AFERRID_12220.

[Glutathione biosynthesis, glutamate => glutathione (module M00118, complete in this genome)]
Step 1: L-Glutamate => gamma-L-Glutamyl-L-cysteine. ATP + L-Glutamate + L-Cysteine <=> ADP + Orthophosphate + gamma-L-Glutamyl-L-cysteine (R00894, EC 6.3.2.2). Catalysed by glutamate---cysteine ligase: AFERRID_10120.
Step 2: gamma-L-Glutamyl-L-cysteine => Glutathione. ATP + gamma-L-Glutamyl-L-cysteine + Glycine <=> ADP + Orthophosphate + Glutathione (R00497, EC 6.3.2.3). Catalysed by glutathione synthase: AFERRID_10110.

[Heme biosynthesis, plants and bacteria, glutamate => heme (module M00121, partly present)]
Step 1: L-Glutamate => L-Glutamyl-tRNA(Glu). tRNA(Glu) + L-Glutamate + ATP <=> L-Glutamyl-tRNA(Glu) + Diphosphate + AMP (R05578, EC 6.1.1.17, 6.1.1.24). Catalysed by glutamyl-tRNA synthetase: AFERRID_16530; nondiscriminating glutamyl-tRNA synthetase: AFERRID_03380.
Step 2: L-Glutamyl-tRNA(Glu) => (S)-4-Amino-5-oxopentanoate. Reaction R04109. No gene is listed for this step.
Step 3: (S)-4-Amino-5-oxopentanoate => 5-Aminolevulinate. 5-Aminolevulinate <=> (S)-4-Amino-5-oxopentanoate (R02272, EC 5.4.3.8). Catalysed by glutamate-1-semialdehyde 2,1-aminomutase: AFERRID_14840.
Step 4: 5-Aminolevulinate => Porphobilinogen. 2 5-Aminolevulinate <=> Porphobilinogen + 2 H2O (R00036, EC 4.2.1.24). Catalysed by porphobilinogen synthase: AFERRID_14890.
Step 5: Porphobilinogen => Hydroxymethylbilane. 4 Porphobilinogen + H2O <=> Hydroxymethylbilane + 4 Ammonia (R00084, EC 2.5.1.61). Catalysed by hydroxymethylbilane synthase: AFERRID_14870.
Step 6: Hydroxymethylbilane => Uroporphyrinogen III. Reaction R03165. No gene is listed for this step.
Step 7: Uroporphyrinogen III => Coproporphyrinogen III. Uroporphyrinogen III <=> Coproporphyrinogen III + 4 CO2 (R03197, EC 4.1.1.37). Catalysed by uroporphyrinogen decarboxylase: AFERRID_19630.
Step 8: Coproporphyrinogen III => Protoporphyrinogen IX. Coproporphyrinogen III + Oxygen <=> Protoporphyrinogen IX + 2 CO2 + 2 H2O (R03220, EC 1.3.3.3). Catalysed by coproporphyrinogen III oxidase: AFERRID_03730. Alternatively: Coproporphyrinogen III + 2 S-Adenosyl-L-methionine <=> Protoporphyrinogen IX + 2 CO2 + 2 L-Methionine + 2 5'-Deoxyadenosine (R06895, EC 1.3.98.3). Catalysed by oxygen-independent coproporphyrinogen III oxidase: AFERRID_12870.
Step 9: Protoporphyrinogen IX => Protoporphyrin. Protoporphyrinogen IX + 3 Oxygen <=> Protoporphyrin + 3 Hydrogen peroxide (R03222, EC 1.3.3.4). Catalysed by protoporphyrinogen/coproporphyrinogen III oxidase: AFERRID_17950.
Step 10: Protoporphyrin => Heme. Protoporphyrin + Fe2+ <=> Heme + 2 H+ (R00310, EC 4.98.1.1). Catalysed by protoporphyrin/coproporphyrin ferrochelatase: AFERRID_12310.

[Riboflavin biosynthesis, plants and bacteria, GTP => riboflavin/FMN/FAD (module M00125, partly present)]
Step 1: GTP => 2,5-Diamino-6-(5-phospho-D-ribosylamino)pyrimidin-4(3H)-one. GTP + 4 H2O <=> Formate + 2,5-Diamino-6-(5-phospho-D-ribosylamino)pyrimidin-4(3H)-one + 2 Orthophosphate (R00425, EC 3.5.4.25). Catalysed by 3,4-dihydroxy 2-butanone 4-phosphate synthase / GTP cyclohydrolase II: AFERRID_11000.
Step 2: 2,5-Diamino-6-(5-phospho-D-ribosylamino)pyrimidin-4(3H)-one => 5-Amino-6-(5'-phosphoribosylamino)uracil. 2,5-Diamino-6-(5-phospho-D-ribosylamino)pyrimidin-4(3H)-one + H2O <=> 5-Amino-6-(5'-phosphoribosylamino)uracil + Ammonia (R03459, EC 3.5.4.26). Catalysed by diaminohydroxyphosphoribosylaminopyrimidine deaminase / 5-amino-6-(5-phosphoribosylamino)uracil reductase: AFERRID_11020.
Step 3: 5-Amino-6-(5'-phosphoribosylamino)uracil => 5-Amino-6-(5'-phospho-D-ribitylamino)uracil. 5-Amino-6-(5'-phospho-D-ribitylamino)uracil + NADP+ <=> 5-Amino-6-(5'-phosphoribosylamino)uracil + NADPH + H+ (R03458, EC 1.1.1.193). Catalysed by diaminohydroxyphosphoribosylaminopyrimidine deaminase / 5-amino-6-(5-phosphoribosylamino)uracil reductase: AFERRID_11020.
Step 4: 5-Amino-6-(5'-phospho-D-ribitylamino)uracil => 5-Amino-6-(1-D-ribitylamino)uracil. Reaction R07280. No gene is listed for this step.
Step 5: New starting compound: D-Ribulose 5-phosphate => L-3,4-Dihydroxybutan-2-one 4-phosphate. D-Ribulose 5-phosphate <=> L-3,4-Dihydroxybutan-2-one 4-phosphate + Formate (R07281, EC 4.1.99.12). Catalysed by 3,4-dihydroxy 2-butanone 4-phosphate synthase: AFERRID_29880; 3,4-dihydroxy 2-butanone 4-phosphate synthase / GTP cyclohydrolase II: AFERRID_11000.
Step 6: 5-Amino-6-(1-D-ribitylamino)uracil + L-3,4-Dihydroxybutan-2-one 4-phosphate => 6,7-Dimethyl-8-(D-ribityl)lumazine. 5-Amino-6-(1-D-ribitylamino)uracil + L-3,4-Dihydroxybutan-2-one 4-phosphate <=> 6,7-Dimethyl-8-(D-ribityl)lumazine + 2 H2O + Orthophosphate (R04457, EC 2.5.1.78). Catalysed by 6,7-dimethyl-8-ribityllumazine synthase: AFERRID_10990.
Step 7: 6,7-Dimethyl-8-(D-ribityl)lumazine => Riboflavin. 2 6,7-Dimethyl-8-(D-ribityl)lumazine <=> Riboflavin + 5-Amino-6-(1-D-ribitylamino)uracil (R00066, EC 2.5.1.9). Catalysed by riboflavin synthase: AFERRID_11010.
Step 8: Riboflavin => FMN. ATP + Riboflavin <=> ADP + FMN (R00549, EC 2.7.1.26). Catalysed by riboflavin kinase / FMN adenylyltransferase: AFERRID_17840.
Step 9: FMN => FAD. ATP + FMN <=> Diphosphate + FAD (R00161, EC 2.7.7.2). Catalysed by riboflavin kinase / FMN adenylyltransferase: AFERRID_17840.

[De novo pyrimidine biosynthesis, glutamine (+ PRPP) => UMP (module M00051, partly present)]
Step 1: L-Glutamine => Carbamoyl phosphate. 2 ATP + L-Glutamine + HCO3- + H2O <=> 2 ADP + Orthophosphate + L-Glutamate + Carbamoyl phosphate (R00575, EC 6.3.5.5). Catalysed by carbamoyl-phosphate synthase large subunit: AFERRID_18790; carbamoyl-phosphate synthase small subunit: AFERRID_18800.
Step 2: Carbamoyl phosphate => N-Carbamoyl-L-aspartate. Carbamoyl phosphate + L-Aspartate <=> Orthophosphate + N-Carbamoyl-L-aspartate (R01397, EC 2.1.3.2). Catalysed by aspartate carbamoyltransferase catalytic subunit: AFERRID_10060.
Step 3: N-Carbamoyl-L-aspartate => (S)-Dihydroorotate. (S)-Dihydroorotate + H2O <=> N-Carbamoyl-L-aspartate (R01993, EC 3.5.2.3). Catalysed by dihydroorotase: AFERRID_10050, AFERRID_22870, AFERRID_24590.
Step 4: (S)-Dihydroorotate => Orotate. (S)-Dihydroorotate + Quinone <=> Orotate + Hydroquinone (R01868, EC 1.3.5.2). Catalysed by dihydroorotate dehydrogenase: AFERRID_03740.
Step 5: Orotate + 5-Phospho-alpha-D-ribose 1-diphosphate => Orotidine 5'-phosphate. Orotidine 5'-phosphate + Diphosphate <=> Orotate + 5-Phospho-alpha-D-ribose 1-diphosphate (R01870, EC 2.4.2.10). Catalysed by orotate phosphoribosyltransferase: AFERRID_21290.
Step 6: Orotidine 5'-phosphate => UMP. Orotidine 5'-phosphate <=> UMP + CO2 (R00965, EC 4.1.1.23). Catalysed by orotidine-5'-phosphate decarboxylase: AFERRID_21280.

[Heme biosynthesis, bacteria, glutamyl-tRNA => coproporphyrin III => heme (module M00926, partly present)]
Step 1: L-Glutamyl-tRNA(Glu) => (S)-4-Amino-5-oxopentanoate. Reaction R04109. No gene is listed for this step.
Step 2: (S)-4-Amino-5-oxopentanoate => 5-Aminolevulinate. Reaction R02272 (AFERRID_14840), as in step 3 of module M00121.
Step 3: 5-Aminolevulinate => Porphobilinogen. Reaction R00036 (AFERRID_14890), as in step 4 of module M00121.
Step 4: Porphobilinogen => Hydroxymethylbilane. Reaction R00084 (AFERRID_14870), as in step 5 of module M00121.
Step 5: Hydroxymethylbilane => Uroporphyrinogen III. Reaction R03165. No gene is listed for this step.
Step 6: Uroporphyrinogen III => Coproporphyrinogen III. Reaction R03197 (AFERRID_19630), as in step 7 of module M00121.
Step 7: Coproporphyrinogen III => Coproporphyrin III. Coproporphyrinogen III + 3 Oxygen <=> Coproporphyrin III + 3 Hydrogen peroxide (R04178, EC 1.3.3.15). Catalysed by protoporphyrinogen/coproporphyrinogen III oxidase: AFERRID_17950.
Step 8: Coproporphyrin III => Fe-coproporphyrin III. Fe-coproporphyrin III + 2 H+ <=> Coproporphyrin III + Fe2+ (R11329, EC 4.99.1.9). Catalysed by protoporphyrin/coproporphyrin ferrochelatase: AFERRID_12310.
Step 9: Fe-coproporphyrin III => Heme. Reaction R11522. No gene is listed for this step.

[Thiamine biosynthesis, prokaryotes, AIR (+ DXP/glycine) => TMP/TPP (module M00895, partly present)]
Step 1: Sulfur-carrier protein => Adenylyl-[sulfur-carrier protein]. Reaction R07459. No gene is listed for this step.
Step 2: Adenylyl-[sulfur-carrier protein] => Thiocarboxy-[sulfur-carrier protein]. Reaction R07461. No gene is listed for this step.
Step 3: New starting compound: Glycine => Iminoglycine. Glycine + Oxygen <=> Iminoglycine + Hydrogen peroxide (R07463, EC 1.4.3.19). Catalysed by glycine oxidase: AFERRID_29510.
Step 4: 1-Deoxy-D-xylulose 5-phosphate + Iminoglycine + Thiocarboxy-[sulfur-carrier protein] => 2-[(2R,5Z)-2-Carboxy-4-methylthiazol-5(2H)-ylidene]ethyl phosphate. 1-Deoxy-D-xylulose 5-phosphate + Iminoglycine + Thiocarboxy-[sulfur-carrier protein] <=> 2-[(2R,5Z)-2-Carboxy-4-methylthiazol-5(2H)-ylidene]ethyl phosphate + Sulfur-carrier protein + 2 H2O (R10247, EC 2.8.1.10). Catalysed by thiazole synthase: AFERRID_18830.
Step 5: 2-[(2R,5Z)-2-Carboxy-4-methylthiazol-5(2H)-ylidene]ethyl phosphate => 2-(2-Carboxy-4-methylthiazol-5-yl)ethyl phosphate. Reaction R09977. No gene is listed for this step.
Step 6: New starting compound: Aminoimidazole ribotide => 4-Amino-2-methyl-5-(phosphooxymethyl)pyrimidine. Aminoimidazole ribotide + S-Adenosyl-L-methionine <=> 4-Amino-2-methyl-5-(phosphooxymethyl)pyrimidine + 5'-Deoxyadenosine + L-Methionine + Formate + CO (R03472, EC 4.1.99.17). Catalysed by phosphomethylpyrimidine synthase: AFERRID_21650.
Step 7: 4-Amino-2-methyl-5-(phosphooxymethyl)pyrimidine => 4-Amino-5-hydroxymethyl-2-methylpyrimidine diphosphate. ATP + 4-Amino-2-methyl-5-(phosphooxymethyl)pyrimidine <=> ADP + 4-Amino-5-hydroxymethyl-2-methylpyrimidine diphosphate (R04509, EC 2.7.4.7). Catalysed by hydroxymethylpyrimidine/phosphomethylpyrimidine kinase: AFERRID_14820.
Step 8: 4-Amino-5-hydroxymethyl-2-methylpyrimidine diphosphate + 2-(2-Carboxy-4-methylthiazol-5-yl)ethyl phosphate => Thiamin monophosphate. 4-Amino-5-hydroxymethyl-2-methylpyrimidine diphosphate + 2-(2-Carboxy-4-methylthiazol-5-yl)ethyl phosphate <=> Thiamin monophosphate + Diphosphate + CO2 (R10712, EC 2.5.1.3). Catalysed by thiamine-phosphate pyrophosphorylase: AFERRID_14830.
Step 9: Thiamin monophosphate => Thiamin diphosphate. ATP + Thiamin monophosphate <=> ADP + Thiamin diphosphate (R00617, EC 2.7.4.16). Catalysed by thiamine-monophosphate kinase: AFERRID_21460.

[NAD biosynthesis, aspartate => quinolinate => NAD (module M00115, partly present)]
Step 1: L-Aspartate => Iminoaspartate. L-Aspartate + Oxygen <=> Iminoaspartate + Hydrogen peroxide (R00481, EC 1.4.3.16). Catalysed by L-aspartate oxidase: AFERRID_22200.
Step 2: Iminoaspartate => Quinolinate. Reaction R04292. No gene is listed for this step.
Step 3: Quinolinate => Nicotinate D-ribonucleotide. Nicotinate D-ribonucleotide + Diphosphate + CO2 <=> Quinolinate + 5-Phospho-alpha-D-ribose 1-diphosphate (R03348, EC 2.4.2.19). Catalysed by nicotinate-nucleotide pyrophosphorylase (carboxylating): AFERRID_03240.
Step 4: Nicotinate D-ribonucleotide => Deamino-NAD+. ATP + Nicotinate D-ribonucleotide <=> Diphosphate + Deamino-NAD+ (R03005, EC 2.7.7.18). Catalysed by nicotinate-nucleotide adenylyltransferase: AFERRID_08980.
Step 5: Deamino-NAD+ => NAD+. ATP + Deamino-NAD+ + L-Glutamine + H2O <=> AMP + Diphosphate + NAD+ + L-Glutamate (R00257, EC 6.3.5.1). Catalysed by NAD+ synthase (glutamine-hydrolysing): AFERRID_16640.

[Pantothenate biosynthesis, valine/L-aspartate => pantothenate (module M00119, partly present)]
Step 1: L-Valine <=> 3-Methyl-2-oxobutanoic acid. L-Valine + 2-Oxoglutarate <=> 3-Methyl-2-oxobutanoic acid + L-Glutamate (R01214, EC 2.6.1.42). Catalysed by branched-chain amino acid aminotransferase: AFERRID_17750.
Step 2: 3-Methyl-2-oxobutanoic acid => 2-Dehydropantoate. 5,10-Methylenetetrahydrofolate + 3-Methyl-2-oxobutanoic acid + H2O <=> Tetrahydrofolate + 2-Dehydropantoate (R01226, EC 2.1.2.11). Catalysed by 3-methyl-2-oxobutanoate hydroxymethyltransferase: AFERRID_25610.
Step 3: 2-Dehydropantoate => (R)-Pantoate. Reaction R02472. No gene is listed for this step.
Step 4: New starting compound: L-Aspartate => beta-Alanine. L-Aspartate <=> beta-Alanine + CO2 (R00489, EC 4.1.1.11). Catalysed by aspartate 1-decarboxylase: AFERRID_16240.
Step 5: (R)-Pantoate + beta-Alanine => Pantothenate. ATP + (R)-Pantoate + beta-Alanine <=> AMP + Diphosphate + Pantothenate (R02473, EC 6.3.2.1). Catalysed by pantoate--beta-alanine ligase: AFERRID_25600.

[Pyridoxal phosphate biosynthesis, erythrose-4P => pyridoxal-P (module M00124, partly present)]
Step 1: D-Erythrose 4-phosphate <=> 4-Phospho-D-erythronate. Reaction R01825. No gene is listed for this step.
Step 2: 4-Phospho-D-erythronate <=> 2-Oxo-3-hydroxy-4-phosphobutanoate. Reaction R04210. No gene is listed for this step.
Step 3: 2-Oxo-3-hydroxy-4-phosphobutanoate <=> O-Phospho-4-hydroxy-L-threonine. Reaction R05085. No gene is listed for this step.
Step 4: O-Phospho-4-hydroxy-L-threonine => 2-Amino-3-oxo-4-phosphonooxybutyrate. O-Phospho-4-hydroxy-L-threonine + NAD+ <=> 2-Amino-3-oxo-4-phosphonooxybutyrate + NADH + H+ (R05681, EC 1.1.1.262). Catalysed by 4-hydroxythreonine-4-phosphate dehydrogenase: AFERRID_12450.
Step 5: 2-Amino-3-oxo-4-phosphonooxybutyrate => 3-Amino-2-oxopropyl phosphate. 2-Amino-3-oxo-4-phosphonooxybutyrate <=> 3-Amino-2-oxopropyl phosphate + CO2 (R07406, EC 1.1.1.262). Catalysed by 4-hydroxythreonine-4-phosphate dehydrogenase: AFERRID_12450.
Step 6: 3-Amino-2-oxopropyl phosphate => Pyridoxine phosphate. 3-Amino-2-oxopropyl phosphate + 1-Deoxy-D-xylulose 5-phosphate <=> Pyridoxine phosphate + Orthophosphate + 2 H2O (R05838, EC 2.6.99.2). Catalysed by pyridoxine 5-phosphate synthase: AFERRID_22310.
Step 7: Pyridoxine phosphate => Pyridoxal phosphate. Pyridoxine phosphate + Oxygen <=> Hydrogen peroxide + Pyridoxal phosphate (R00278, EC 1.4.3.5). Catalysed by pyridoxamine 5'-phosphate oxidase: AFERRID_18600.

[Molybdenum cofactor biosynthesis, GTP => molybdenum cofactor (module M00880, partly present)]
Step 1: GTP => (8S)-3',8-Cyclo-7,8-dihydroguanosine 5'-triphosphate. GTP + S-Adenosyl-L-methionine + Reduced acceptor <=> (8S)-3',8-Cyclo-7,8-dihydroguanosine 5'-triphosphate + 5'-Deoxyadenosine + L-Methionine + Acceptor (R09394, EC 4.1.99.22). Catalysed by GTP 3',8-cyclase: AFERRID_05190.
Step 2: (8S)-3',8-Cyclo-7,8-dihydroguanosine 5'-triphosphate => Precursor Z. (8S)-3',8-Cyclo-7,8-dihydroguanosine 5'-triphosphate + H2O <=> Precursor Z + Diphosphate (R11372, EC 4.6.1.17). Catalysed by cyclic pyranopterin monophosphate synthase: AFERRID_05210.
Step 3: Precursor Z => Molybdopterin. Precursor Z + 2 Thiocarboxy-[sulfur-carrier protein] <=> Molybdopterin + 2 Sulfur-carrier protein (R09395, EC 2.8.1.12). Catalysed by molybdopterin synthase catalytic subunit: AFERRID_21850.
Step 4: Molybdopterin => Adenylated molybdopterin. Reaction R09726. No gene is listed for this step.
Step 5: Adenylated molybdopterin => Molybdoenzyme molybdenum cofactor. Adenylated molybdopterin + Molybdate <=> Molybdoenzyme molybdenum cofactor + AMP + H2O (R09735, EC 2.10.1.1). Catalysed by molybdopterin molybdotransferase: AFERRID_02240.

[C1-unit interconversion, prokaryotes (module M00140, partly present)]
Step 1: Tetrahydrofolate => 5,10-Methylenetetrahydrofolate. 5,10-Methylenetetrahydrofolate + Glycine + H2O <=> Tetrahydrofolate + L-Serine (R00945, EC 2.1.2.1). Catalysed by glycine hydroxymethyltransferase: AFERRID_11040.
Step 2: 5,10-Methylenetetrahydrofolate <=> 5,10-Methenyltetrahydrofolate. 5,10-Methylenetetrahydrofolate + NADP+ <=> 5,10-Methenyltetrahydrofolate + NADPH (R01220, EC 1.5.1.5). Catalysed by methylenetetrahydrofolate dehydrogenase (NADP+) / methenyltetrahydrofolate cyclohydrolase: AFERRID_28460.
Step 3: 5,10-Methenyltetrahydrofolate <=> 10-Formyltetrahydrofolate. 5,10-Methenyltetrahydrofolate + H2O <=> 10-Formyltetrahydrofolate + H+ (R01655, EC 3.5.4.9). Catalysed by methylenetetrahydrofolate dehydrogenase (NADP+) / methenyltetrahydrofolate cyclohydrolase: AFERRID_28460.
Step 4: 10-Formyltetrahydrofolate => Tetrahydrofolate. Reaction R00943. No gene is listed for this step.

[Biotin biosynthesis, pimeloyl-ACP/CoA => biotin (module M00123, partly present)]
Step 1: Pimeloyl-[acyl-carrier protein] => 8-Amino-7-oxononanoate. Reaction R10124. No gene is listed for this step.
Step 2: New starting compound: Pimeloyl-CoA => 8-Amino-7-oxononanoate. Reaction R03210. No gene is listed for this step.
Step 3: 8-Amino-7-oxononanoate => 7,8-Diaminononanoate. S-Adenosyl-L-methionine + 8-Amino-7-oxononanoate <=> S-Adenosyl-4-methylthio-2-oxobutanoate + 7,8-Diaminononanoate (R03231, EC 2.6.1.62). Catalysed by adenosylmethionine---8-amino-7-oxononanoate aminotransferase: AFERRID_28900.
Step 4: 7,8-Diaminononanoate => Dethiobiotin. ATP + 7,8-Diaminononanoate + CO2 <=> ADP + Orthophosphate + Dethiobiotin (R03182, EC 6.3.3.3). Catalysed by dethiobiotin synthetase: AFERRID_11640, AFERRID_24630.
Step 5: Dethiobiotin => Biotin. Dethiobiotin + Sulfur donor + 2 S-Adenosyl-L-methionine + 2 e- + 2 H+ <=> Biotin + 2 L-Methionine + 2 5'-Deoxyadenosine (R01078, EC 2.8.1.6). Catalysed by biotin synthase: AFERRID_11490.

[Further reactions]
Uroporphyrinogen III => Precorrin 2. 2 S-Adenosyl-L-methionine + Uroporphyrinogen III <=> 2 S-Adenosyl-L-homocysteine + Precorrin 2 (R03194, EC 2.1.1.107). Catalysed by uroporphyrin-III C-methyltransferase: AFERRID_14160, AFERRID_20920.
Sirohydrochlorin => Cobalt-sirohydrochlorin. Sirohydrochlorin + Cobalt ion <=> Cobalt-sirohydrochlorin + 2 H+ (R05807, EC 4.99.1.3). Catalysed by sirohydrochlorin cobaltochelatase: AFERRID_14170, AFERRID_20910.
Demethylmenaquinol => Menaquinol. Demethylmenaquinol + S-Adenosyl-L-methionine <=> Menaquinol + S-Adenosyl-L-homocysteine (R09736, EC 2.1.1.163). Catalysed by demethylmenaquinone methyltransferase / 2-methoxy-6-polyprenyl-1,4-benzoquinol methylase: AFERRID_11090.
7,8-Dihydroneopterin => 6-(Hydroxymethyl)-7,8-dihydropterin. 7,8-Dihydroneopterin <=> Glycolaldehyde + 6-(Hydroxymethyl)-7,8-dihydropterin (R03504, EC 4.1.2.25). Catalysed by 7,8-dihydroneopterin aldolase/epimerase/oxygenase: AFERRID_12970.
6-(Hydroxymethyl)-7,8-dihydropterin => Dihydropteroate. 6-(Hydroxymethyl)-7,8-dihydropterin + 4-Aminobenzoate <=> Dihydropteroate + H2O (R03066, EC 2.5.1.15). Catalysed by dihydropteroate synthase: AFERRID_05910.
6-Hydroxymethyl-7,8-dihydropterin diphosphate => Dihydropteroate. 6-Hydroxymethyl-7,8-dihydropterin diphosphate + 4-Aminobenzoate <=> Diphosphate + Dihydropteroate (R03067, EC 2.5.1.15). Catalysed by dihydropteroate synthase: AFERRID_05910.
Dihydropteroate => Dihydrofolate. ATP + Dihydropteroate + L-Glutamate <=> ADP + Orthophosphate + Dihydrofolate (R02237, EC 6.3.2.12, 6.3.2.17). Catalysed by dihydrofolate synthase / folylpolyglutamate synthase: AFERRID_02130.
D-Glucose 1-phosphate => UDP-glucose. UTP + D-Glucose 1-phosphate <=> Diphosphate + UDP-glucose (R00289, EC 2.7.7.9). Catalysed by UTP--glucose-1-phosphate uridylyltransferase: AFERRID_07300, AFERRID_16810.
UDP-glucose => UDP-glucuronate. UDP-glucose + H2O + 2 NAD+ <=> UDP-glucuronate + 2 NADH + 2 H+ (R00286, EC 1.1.1.22). Catalysed by UDPglucose 6-dehydrogenase: AFERRID_18500, AFERRID_22330.
8-Amino-7-(carboxyamino)nonanoate => Dethiobiotin. 8-Amino-7-(carboxyamino)nonanoate + ATP <=> Dethiobiotin + ADP + Orthophosphate (R12934, EC 6.3.3.3). Catalysed by dethiobiotin synthetase: AFERRID_11640, AFERRID_24630.
Chorismate => 4-Amino-4-deoxychorismate. Chorismate + L-Glutamine <=> 4-Amino-4-deoxychorismate + L-Glutamate (R01716, EC 2.6.1.85). Catalysed by para-aminobenzoate synthetase component I: AFERRID_18020.
4-Amino-4-deoxychorismate => 4-Aminobenzoate. 4-Amino-4-deoxychorismate <=> 4-Aminobenzoate + Pyruvate (R05553, EC 4.1.3.38). Catalysed by 4-amino-4-deoxychorismate lyase: AFERRID_28800.
Phylloquinone => Phylloquinol. Phylloquinone + NADH + H+ <=> Phylloquinol + NAD+ (R03816, EC 1.6.5.2). Catalysed by NAD(P)H dehydrogenase (quinone): AFERRID_16950, AFERRID_27210.
Heme => Heme O. Heme + H2O + trans,trans-Farnesyl diphosphate <=> Heme O + Diphosphate (R07411, EC 2.5.1.141). Catalysed by heme o synthase: AFERRID_14320, AFERRID_18750.
GTP => 7,8-Dihydroneopterin 3'-triphosphate. GTP + H2O <=> 7,8-Dihydroneopterin 3'-triphosphate + Formate (R00424, EC 3.5.4.16). Catalysed by GTP cyclohydrolase IB: AFERRID_29680.
4-Methyl-5-(2-phosphooxyethyl)thiazole + 4-Amino-5-hydroxymethyl-2-methylpyrimidine diphosphate => Thiamin monophosphate. 4-Amino-5-hydroxymethyl-2-methylpyrimidine diphosphate + 4-Methyl-5-(2-phosphooxyethyl)thiazole <=> Diphosphate + Thiamin monophosphate (R03223, EC 2.5.1.3). Catalysed by thiamine-phosphate pyrophosphorylase: AFERRID_14830.
Menaquinone => Menaquinol. Menaquinone + H+ + NADH <=> Menaquinol + NAD+ (R02964, EC 1.6.5.2). Catalysed by NAD(P)H dehydrogenase (quinone): AFERRID_16950, AFERRID_27210.
NAD+ => NADP+. ATP + NAD+ <=> ADP + NADP+ (R00104, EC 2.7.1.23). Catalysed by NAD+ kinase: AFERRID_16870.
Tetrahydrofolate <=> THF-L-glutamate. ATP + Tetrahydrofolate + L-Glutamate <=> ADP + Orthophosphate + THF-L-glutamate (R00942, EC 6.3.2.17). Catalysed by dihydrofolate synthase / folylpolyglutamate synthase: AFERRID_02130.
UDP-glucuronate <=> UDP-D-galacturonate (R01385, EC 5.1.3.6). Catalysed by UDP-glucuronate 4-epimerase: AFERRID_18400, AFERRID_29610.
4-Amino-5-hydroxymethyl-2-methylpyrimidine => 4-Amino-2-methyl-5-(phosphooxymethyl)pyrimidine. ATP + 4-Amino-5-hydroxymethyl-2-methylpyrimidine <=> ADP + 4-Amino-2-methyl-5-(phosphooxymethyl)pyrimidine (R03471, EC 2.7.1.49). Catalysed by hydroxymethylpyrimidine/phosphomethylpyrimidine kinase: AFERRID_14820.
Enzyme N6-(dihydrolipoyl)lysine <=> Enzyme N6-(lipoyl)lysine. Enzyme N6-(dihydrolipoyl)lysine + NAD+ <=> Enzyme N6-(lipoyl)lysine + NADH + H+ (R07618, EC 1.8.1.4). Catalysed by dihydrolipoyl dehydrogenase: AFERRID_10150, AFERRID_21760, AFERRID_28620.
L-Methionine => S-Adenosyl-L-methionine. Orthophosphate + Diphosphate + S-Adenosyl-L-methionine <=> ATP + L-Methionine + H2O (R00177, EC 2.5.1.6). Catalysed by S-adenosylmethionine synthetase: AFERRID_17610.
L-Cysteine => [Enzyme]-S-sulfanylcysteine. [Enzyme]-cysteine + L-Cysteine <=> [Enzyme]-S-sulfanylcysteine + L-Alanine (R07460, EC 2.8.1.7). Catalysed by cysteine desulfurase: AFERRID_00210, AFERRID_19130, AFERRID_23270, AFERRID_23550.
Octanoic acid => [Lipoyl-carrier protein E2]-N6-octanoyl-L-lysine. ATP + Octanoic acid + Lipoyl-carrier protein E2 <=> [Lipoyl-carrier protein E2]-N6-octanoyl-L-lysine + AMP + Diphosphate (R12429, EC 6.3.1.20). Catalysed by lipoate---protein ligase: AFERRID_05050, AFERRID_06760.
THF-polyglutamate <=> THF-polyglutamate. ATP + THF-polyglutamate(n) + L-Glutamate <=> ADP + Orthophosphate + THF-polyglutamate(n+1) (R04241, EC 6.3.2.17). Catalysed by dihydrofolate synthase / folylpolyglutamate synthase: AFERRID_02130.

[Other genes on the map]
AFERRID_25630: 2-amino-4-hydroxy-6-hydroxymethyldihydropteridine pyrophosphokinase [K00950; EC 2.7.6.3]
AFERRID_06790: hypothetical protein [K24843]

[Modules complete in this genome]
Adenine ribonucleotide biosynthesis, IMP => ADP,ATP (M00049)
Pyrimidine ribonucleotide biosynthesis, UMP => UDP/UTP,CDP/CTP (M00052)
Ubiquinone biosynthesis, prokaryotes, chorismate (+ polyprenyl-PP) => ubiquinol (M00117)
Glutathione biosynthesis, glutamate => glutathione (M00118)
Coenzyme A biosynthesis, pantothenate => CoA (M00120)
Pimeloyl-ACP biosynthesis, BioC-BioH pathway, malonyl-ACP => pimeloyl-ACP (M00572)
Lipoic acid biosynthesis, plants and bacteria, octanoyl-ACP => dihydrolipoyl-E2/H (M00881)
Ubiquinone biosynthesis, O2-independent, prokaryotes, chorismate (+ polyprenyl-PP) => ubiquinol (M00989)
